Pathway: Fatty acid metabolism - Lachnoanaerobaculum umeaense
KEGG pathway lua01212
Organism: Lachnoanaerobaculum umeaense (Prokaryotes > Bacteria > Clostridia > Lachnoanaerobaculum)
The steps and any description are KEGG's general ones. This genome's genes are matched to them by orthology.
Class: Pathway map

Fatty acid biosynthesis, elongation (module M00083, complete in this genome)
(1) Acetyl-[acyl-carrier protein] + Malonyl-[acyl-carrier protein] => Acetoacetyl-[acp]. Acetyl-[acyl-carrier protein] + Malonyl-[acyl-carrier protein] <=> Acetoacetyl-[acp] + CO2 + Acyl-carrier protein (R04355, EC 2.3.1.179). Catalysed by 3-oxoacyl-[acyl-carrier-protein] synthase II: fabF (D4A81_11655).
(2) Acetoacetyl-[acp] => (3R)-3-Hydroxybutanoyl-[acyl-carrier protein]. (3R)-3-Hydroxybutanoyl-[acyl-carrier protein] + NADP+ <=> Acetoacetyl-[acp] + NADPH + H+ (R04533, EC 1.1.1.100). Catalysed by 3-oxoacyl-[acyl-carrier protein] reductase: D4A81_07115, fabG (D4A81_11660).
(3) (3R)-3-Hydroxybutanoyl-[acyl-carrier protein] => But-2-enoyl-[acyl-carrier protein]. (3R)-3-Hydroxybutanoyl-[acyl-carrier protein] <=> But-2-enoyl-[acyl-carrier protein] + H2O (R04428, EC 4.2.1.59). Catalysed by 3-hydroxyacyl-[acyl-carrier-protein] dehydratase: fabZ (D4A81_11645).
(4) But-2-enoyl-[acyl-carrier protein] => Butyryl-[acp]. Butyryl-[acp] + NAD+ <=> But-2-enoyl-[acyl-carrier protein] + NADH + H+ (R04429, EC 1.3.1.9). Catalysed by enoyl-[acyl-carrier protein] reductase II: fabK (D4A81_11670).
(5) Butyryl-[acp] + Malonyl-[acyl-carrier protein] => 3-Oxohexanoyl-[acp]. Butyryl-[acp] + Malonyl-[acyl-carrier protein] <=> 3-Oxohexanoyl-[acp] + CO2 + Acyl-carrier protein (R04952, EC 2.3.1.179). Catalysed by 3-oxoacyl-[acyl-carrier-protein] synthase II: fabF.
(6) 3-Oxohexanoyl-[acp] => (3R)-3-Hydroxyhexanoyl-[acyl-carrier protein]. (3R)-3-Hydroxyhexanoyl-[acyl-carrier protein] + NADP+ <=> 3-Oxohexanoyl-[acp] + NADPH + H+ (R04953, EC 1.1.1.100). Catalysed by 3-oxoacyl-[acyl-carrier protein] reductase: D4A81_07115, fabG.
(7) (3R)-3-Hydroxyhexanoyl-[acyl-carrier protein] => trans-Hex-2-enoyl-[acp]. (3R)-3-Hydroxyhexanoyl-[acyl-carrier protein] <=> trans-Hex-2-enoyl-[acp] + H2O (R04954, EC 4.2.1.59). Catalysed by 3-hydroxyacyl-[acyl-carrier-protein] dehydratase: fabZ.
(8) trans-Hex-2-enoyl-[acp] => Hexanoyl-[acp]. Hexanoyl-[acp] + NAD+ <=> trans-Hex-2-enoyl-[acp] + NADH + H+ (R04955, EC 1.3.1.9). Catalysed by enoyl-[acyl-carrier protein] reductase II: fabK.
(9) Hexanoyl-[acp] + Malonyl-[acyl-carrier protein] => 3-Oxooctanoyl-[acp]. Hexanoyl-[acp] + Malonyl-[acyl-carrier protein] <=> 3-Oxooctanoyl-[acp] + CO2 + Acyl-carrier protein (R04957, EC 2.3.1.179). Catalysed by 3-oxoacyl-[acyl-carrier-protein] synthase II: fabF.
(10) 3-Oxooctanoyl-[acp] => (3R)-3-Hydroxyoctanoyl-[acyl-carrier protein]. (3R)-3-Hydroxyoctanoyl-[acyl-carrier protein] + NADP+ <=> 3-Oxooctanoyl-[acp] + NADPH + H+ (R04536, EC 1.1.1.100). Catalysed by 3-oxoacyl-[acyl-carrier protein] reductase: D4A81_07115, fabG.
(11) (3R)-3-Hydroxyoctanoyl-[acyl-carrier protein] => trans-Oct-2-enoyl-[acp]. (3R)-3-Hydroxyoctanoyl-[acyl-carrier protein] <=> trans-Oct-2-enoyl-[acp] + H2O (R04537, EC 4.2.1.59). Catalysed by 3-hydroxyacyl-[acyl-carrier-protein] dehydratase: fabZ.
(12) trans-Oct-2-enoyl-[acp] => Octanoyl-[acp]. Octanoyl-[acp] + NAD+ <=> trans-Oct-2-enoyl-[acp] + NADH + H+ (R04958, EC 1.3.1.9). Catalysed by enoyl-[acyl-carrier protein] reductase II: fabK.
(13) Octanoyl-[acp] + Malonyl-[acyl-carrier protein] => 3-Oxodecanoyl-[acp]. Octanoyl-[acp] + Malonyl-[acyl-carrier protein] <=> 3-Oxodecanoyl-[acp] + CO2 + Acyl-carrier protein (R04960, EC 2.3.1.179). Catalysed by 3-oxoacyl-[acyl-carrier-protein] synthase II: fabF.
(14) 3-Oxodecanoyl-[acp] => (3R)-3-Hydroxydecanoyl-[acyl-carrier protein]. (3R)-3-Hydroxydecanoyl-[acyl-carrier protein] + NADP+ <=> 3-Oxodecanoyl-[acp] + NADPH (R04534, EC 1.1.1.100). Catalysed by 3-oxoacyl-[acyl-carrier protein] reductase: D4A81_07115, fabG.
(15) (3R)-3-Hydroxydecanoyl-[acyl-carrier protein] => trans-Dec-2-enoyl-[acp]. (3R)-3-Hydroxydecanoyl-[acyl-carrier protein] <=> trans-Dec-2-enoyl-[acp] + H2O (R04535, EC 4.2.1.59). Catalysed by 3-hydroxyacyl-[acyl-carrier-protein] dehydratase: fabZ.
(16) trans-Dec-2-enoyl-[acp] => Decanoyl-[acp]. Decanoyl-[acp] + NAD+ <=> trans-Dec-2-enoyl-[acp] + NADH + H+ (R04961, EC 1.3.1.9). Catalysed by enoyl-[acyl-carrier protein] reductase II: fabK.
(17) Decanoyl-[acp] + Malonyl-[acyl-carrier protein] => 3-Oxododecanoyl-[acp]. Decanoyl-[acp] + Malonyl-[acyl-carrier protein] <=> 3-Oxododecanoyl-[acp] + CO2 + Acyl-carrier protein (R04963, EC 2.3.1.179). Catalysed by 3-oxoacyl-[acyl-carrier-protein] synthase II: fabF.
(18) 3-Oxododecanoyl-[acp] => (3R)-3-Hydroxydodecanoyl-[acyl-carrier protein]. (3R)-3-Hydroxydodecanoyl-[acyl-carrier protein] + NADP+ <=> 3-Oxododecanoyl-[acp] + NADPH + H+ (R04964, EC 1.1.1.100). Catalysed by 3-oxoacyl-[acyl-carrier protein] reductase: D4A81_07115, fabG.
(19) (3R)-3-Hydroxydodecanoyl-[acyl-carrier protein] => trans-Dodec-2-enoyl-[acp]. (3R)-3-Hydroxydodecanoyl-[acyl-carrier protein] <=> trans-Dodec-2-enoyl-[acp] + H2O (R04965, EC 4.2.1.59). Catalysed by 3-hydroxyacyl-[acyl-carrier-protein] dehydratase: fabZ.
(20) trans-Dodec-2-enoyl-[acp] => Dodecanoyl-[acyl-carrier protein]. Dodecanoyl-[acyl-carrier protein] + NAD+ <=> trans-Dodec-2-enoyl-[acp] + NADH + H+ (R04724, EC 1.3.1.9). Catalysed by enoyl-[acyl-carrier protein] reductase II: fabK.
(21) Dodecanoyl-[acyl-carrier protein] + Malonyl-[acyl-carrier protein] => 3-Oxotetradecanoyl-[acp]. Dodecanoyl-[acyl-carrier protein] + Malonyl-[acyl-carrier protein] <=> 3-Oxotetradecanoyl-[acp] + CO2 + Acyl-carrier protein (R04726, EC 2.3.1.179). Catalysed by 3-oxoacyl-[acyl-carrier-protein] synthase II: fabF.
(22) 3-Oxotetradecanoyl-[acp] => (3R)-3-Hydroxytetradecanoyl-[acyl-carrier protein]. (3R)-3-Hydroxytetradecanoyl-[acyl-carrier protein] + NADP+ <=> 3-Oxotetradecanoyl-[acp] + NADPH + H+ (R04566, EC 1.1.1.100). Catalysed by 3-oxoacyl-[acyl-carrier protein] reductase: D4A81_07115, fabG.
(23) (3R)-3-Hydroxytetradecanoyl-[acyl-carrier protein] => trans-Tetradec-2-enoyl-[acp]. (3R)-3-Hydroxytetradecanoyl-[acyl-carrier protein] <=> trans-Tetradec-2-enoyl-[acp] + H2O (R04568, EC 4.2.1.59). Catalysed by 3-hydroxyacyl-[acyl-carrier-protein] dehydratase: fabZ.
(24) trans-Tetradec-2-enoyl-[acp] => Tetradecanoyl-[acp]. Tetradecanoyl-[acp] + NAD+ <=> trans-Tetradec-2-enoyl-[acp] + NADH + H+ (R04966, EC 1.3.1.9). Catalysed by enoyl-[acyl-carrier protein] reductase II: fabK.
(25) Tetradecanoyl-[acp] + Malonyl-[acyl-carrier protein] => 3-Oxohexadecanoyl-[acp]. Tetradecanoyl-[acp] + Malonyl-[acyl-carrier protein] <=> 3-Oxohexadecanoyl-[acp] + CO2 + Acyl-carrier protein (R04968, EC 2.3.1.179). Catalysed by 3-oxoacyl-[acyl-carrier-protein] synthase II: fabF.
(26) 3-Oxohexadecanoyl-[acp] => (3R)-3-Hydroxypalmitoyl-[acyl-carrier protein]. (3R)-3-Hydroxypalmitoyl-[acyl-carrier protein] + NADP+ <=> 3-Oxohexadecanoyl-[acp] + NADPH + H+ (R04543, EC 1.1.1.100). Catalysed by 3-oxoacyl-[acyl-carrier protein] reductase: D4A81_07115, fabG.
(27) (3R)-3-Hydroxypalmitoyl-[acyl-carrier protein] => trans-Hexadec-2-enoyl-[acp]. (3R)-3-Hydroxypalmitoyl-[acyl-carrier protein] <=> trans-Hexadec-2-enoyl-[acp] + H2O (R04544, EC 4.2.1.59). Catalysed by 3-hydroxyacyl-[acyl-carrier-protein] dehydratase: fabZ.
(28) trans-Hexadec-2-enoyl-[acp] => Hexadecanoyl-[acp]. Hexadecanoyl-[acp] + NAD+ <=> trans-Hexadec-2-enoyl-[acp] + NADH + H+ (R04969, EC 1.3.1.9). Catalysed by enoyl-[acyl-carrier protein] reductase II: fabK.

Fatty acid biosynthesis, initiation (module M00082, partly present)
(1) Acetyl-CoA => Malonyl-CoA. ATP + Acetyl-CoA + HCO3- <=> ADP + Orthophosphate + Malonyl-CoA (R00742, EC 6.4.1.2). Catalysed by acetyl-CoA carboxylase, biotin carboxylase subunit: D4A81_11640; acetyl-CoA carboxylase biotin carboxyl carrier protein: accB (D4A81_11650).
(2) Malonyl-CoA => Malonyl-[acyl-carrier protein]. Malonyl-CoA + Acyl-carrier protein <=> CoA + Malonyl-[acyl-carrier protein] (R01626, EC 2.3.1.39). Catalysed by [acyl-carrier-protein] S-malonyltransferase: fabD (D4A81_11665).
(3) From the substrate of step 1: Acetyl-CoA => Acetyl-[acyl-carrier protein]. Reaction R01624. No gene is listed for this step.
(4) Acetyl-[acyl-carrier protein] + Malonyl-[acyl-carrier protein] => Acetoacetyl-[acp]. Reaction R04355 (fabF), as in step 1 of module M00083.
Alternative to steps 3-4: Acetyl-CoA + Malonyl-[acyl-carrier protein] => Acetoacetyl-[acp]. Acetyl-CoA + Malonyl-[acyl-carrier protein] <=> Acetoacetyl-[acp] + CoA + CO2 (R10707, EC 2.3.1.180). Catalysed by 3-oxoacyl-[acyl-carrier-protein] synthase III: D4A81_11680.

Further reactions
Hexanoyl-CoA => trans-Hex-2-enoyl-CoA. Hexanoyl-CoA + FAD <=> trans-Hex-2-enoyl-CoA + FADH2 (R04751, EC 1.3.8.1). Catalysed by butyryl-CoA dehydrogenase: D4A81_03350, D4A81_11715, D4A81_12765.
3-Oxohexanoyl-CoA <=> Butanoyl-CoA + Acetyl-CoA. Acetyl-CoA + Butanoyl-CoA <=> CoA + 3-Oxohexanoyl-CoA (R01177, EC 2.3.1.9). Catalysed by acetyl-CoA C-acetyltransferase: D4A81_11730.
Butanoyl-CoA <=> Crotonoyl-CoA. Butanoyl-CoA + FAD <=> FADH2 + Crotonoyl-CoA (R01175, EC 1.3.8.1). Catalysed by butyryl-CoA dehydrogenase: D4A81_03350, D4A81_11715, D4A81_12765.
Acetoacetyl-CoA <=> Acetyl-CoA. 2 Acetyl-CoA <=> CoA + Acetoacetyl-CoA (R00238, EC 2.3.1.9). Catalysed by acetyl-CoA C-acetyltransferase: D4A81_11730.
Hexadecanoyl-[acp] => 3-Oxostearoyl-[acp]. Hexadecanoyl-[acp] + Malonyl-[acyl-carrier protein] <=> 3-Oxostearoyl-[acp] + Acyl-carrier protein + CO2 (R07762, EC 2.3.1.179). Catalysed by 3-oxoacyl-[acyl-carrier-protein] synthase II: fabF.
3-Oxostearoyl-[acp] => (3R)-3-Hydroxyoctadecanoyl-[acyl-carrier protein]. 3-Oxostearoyl-[acp] + NADPH + H+ <=> (3R)-3-Hydroxyoctadecanoyl-[acyl-carrier protein] + NADP+ (R07763, EC 1.1.1.100). Catalysed by 3-oxoacyl-[acyl-carrier protein] reductase: D4A81_07115, fabG.
(3R)-3-Hydroxyoctadecanoyl-[acyl-carrier protein] => (2E)-Octadecenoyl-[acp]. (3R)-3-Hydroxyoctadecanoyl-[acyl-carrier protein] <=> (2E)-Octadecenoyl-[acp] + H2O (R07764, EC 2.3.1.-, 4.2.1.-). Catalysed by 3-hydroxyacyl-[acyl-carrier-protein] dehydratase: fabZ.
(2E)-Octadecenoyl-[acp] => Octadecanoyl-[acyl-carrier protein]. (2E)-Octadecenoyl-[acp] + NADH + H+ <=> Octadecanoyl-[acyl-carrier protein] + NAD+ (R07765, EC 1.3.1.9). Catalysed by enoyl-[acyl-carrier protein] reductase II: fabK.

Modules complete in this genome
Fatty acid biosynthesis, elongation (M00083)
